2702.153 (emmamglass/bacterialvaginosis_interactions): Glycerophospholipid metabolism
Organism: Gardnerella vaginalis
6 reactions and 5 genes.
The model file names no subsystems; reactions are grouped by the subsystem or pathway that their identifiers have in BiGG, VMH, KEGG or MetaCyc, so a group may be only a fragment of its pathway.
Gene identifiers with a prefix, such as gvg:HMPREF0421_20811, appear to be sequence matches in KEGG and can belong to other species.

1. CTP:phosphatidate cytidyltransferase (rxn06043_c), EC 2.7.7.41
   1,2-diacyl-sn-glycerol 3-phosphate + CTP <=> CDP-diacylglycerol + PPi  (cytosol)
   Genes: gvg:HMPREF0421_20811

2. Cdp-Diacylglycerol:Phosphatidylglycerol 3-Phosphatidyltransferase (rxn06081_c), EC 2.7.8.-
   Phosphatidylglycerol + CDP-diacylglycerol <=> Cardiolipin + CMP + H+  (cytosol)
   Genes: gva:HMPREF0424_0802

3. CDPdiacylglycerol:sn-glycerol-3-phosphate 3-phosphatidyltransferase (rxn06045_c), EC 2.7.8.5
   Glycerol-3-phosphate + CDP-diacylglycerol <=> Phosphatidylglycerophosphate + CMP + H+  (cytosol)
   Genes: gva:HMPREF0424_0840 or gvg:HMPREF0421_20870

4. 1.1.1.8-RXN (rxn37873_c), EC 1.1.1.94
   NAD + Glycerol-3-phosphate <=> NADH + H+ + Glycerone-phosphate  (cytosol)
   Genes: gva:HMPREF0424_1234

5. Glycerol-3-Phosphate Dehydrogenase (Nad(P)+)-(Nadp) (rxn31786_c), EC 1.1.1.94
   NADP + Glycerol-3-phosphate <=> NADPH + H+ + Glycerone-phosphate  (cytosol)
   Genes: gva:HMPREF0424_1234

6. CTP:sn-glycerol-3-phosphate cytidylyltransferase (rxn00621_c), EC 2.7.7.39
   CTP + Glycerol-3-phosphate <=> CDPglycerol + PPi  (cytosol)